One subsystem of reduced_model_S11 (LewisLabUCSD/iCHO3K), a genome-scale metabolic model of an organism or community that the file does not name: 57 reactions and 25 genes.

1. acetoacetate intracellular transport unknown mechanism
   acetoacetate [cytosol] ⇌ acetoacetate [peroxisome]

2. acetaldehyde peroxisomal diffusion
   acetaldehyde [peroxisome] ⇌ acetaldehyde [cytosol]

3. intracellular transport (peroxisome)
   Dihydroxyacetone phosphate acyl ester [cytosol] ⇌ Dihydroxyacetone phosphate acyl ester [peroxisome]

4. ADP transporter, peroxisomal
   adp c10h12n5o10p2 [cytosol] ⇌ adp c10h12n5o10p2 [peroxisome]
   Genes: Slc25a17

5. AKG transporter, peroxisome
   2-oxoglutarate [cytosol] ⇌ 2-oxoglutarate [peroxisome]

6. Active transport
   2-oxoglutarate [cytosol] + isocitrate [peroxisome] ⇌ isocitrate [cytosol] + 2-oxoglutarate [peroxisome]

7. AMP transporter, peroxisome
   amp c10h12n5o7p [cytosol] ⇌ amp c10h12n5o7p [peroxisome]
   Genes: Slc25a17

8. D-aspartate transport, peroxisomal
   d-aspartate(1-) [peroxisome] ⇌ d-aspartate(1-) [cytosol]

9. coenzyme A transport, peroxisomal
   CoA [cytosol] ⇌ CoA [peroxisome]
   Genes: Slc25a17

10. EDRxns038
   (5z,9e,14z)-(8xi,11r,12s)-11,12-epoxy-8-hydroxyicosa-5,9,14-trienoate [peroxisome] ⇌ (5z,9e,14z)-(8xi,11r,12s)-11,12-epoxy-8-hydroxyicosa-5,9,14-trienoate [extracellular space]
   Genes: Slc27a1

11. fatty acid intracellular transport
   atp c10h12n5o13p3 [cytosol] + h2o [cytosol] + eicosatetranoyl coenzyme a [cytosol] → H+ [cytosol] + phosphate [cytosol] + adp c10h12n5o10p2 [cytosol] + eicosatetranoyl-coa; (8z,11z,14z,17z)-eicosatetraenoyl-coa [peroxisome]
   Genes: Abcd1 and Abcd2

12. ethanol reversible peroxisomal transport
   ethanol [cytosol] ⇌ ethanol [peroxisome]

13. FADH2 transporter, peroxisomal
   FADH2 [cytosol] ⇌ FADH2 [peroxisome]

14. FAD transporter, peroxisomal
   FAD [cytosol] ⇌ FAD [peroxisome]
   Genes: Slc25a17

15. formyl coa transport
   formyl-coa(4-) [peroxisome] ⇌ formyl-coa(4-) [cytosol]

16. lipid, flip-flop intracellular transport
   farnesyl diphosphate [peroxisome] ⇌ farnesyl diphosphate [endoplasmic reticulum]

17. fatty acid intracellular transport
   hexacosanoyl coa n c260coa c47h82n7o17p3s [cytosol] ⇌ hexacosanoyl coa n c260coa c47h82n7o17p3s [peroxisome]

18. 7Alpha-Hydroxycholest-4-En-3-One 12Alpha-Hydroxylase
   (25r)-3alpha,7alpha,12alpha-trihydroxy-5beta-cholestan-26-oyl coenzyme a [cytosol] ⇌ 3alpha,7alpha,12alpha-trihydroxy-5beta-cholestanoyl-coa [peroxisome]
   Genes: LOC100770995

19. HMR_3017
   atp c10h12n5o13p3 [cytosol] + h2o [cytosol] + 13z-eicosenoyl coenzyme a [cytosol] → H+ [cytosol] + phosphate [cytosol] + adp c10h12n5o10p2 [cytosol] + 13z-eicosenoyl coenzyme a [peroxisome]
   Genes: Idh3g or Pdzd4 or Abcd1 or Slc6a8 or Pnck or Dusp9 or Ssr4 or Srpk3 or Bcap31 or Plxnb3 or L1cam

20. HMR 3023
   17z-hexacosenoyl coenzyme a [cytosol] → 17z-hexacosenoyl coenzyme a [peroxisome]
   Genes: Abcd1

21. hypoxanthine diffusion in peroxisome
   hypoxanthine [cytosol] → hypoxanthine [peroxisome]

22. Transport reaction for malate
   (s)-malate(2-) [peroxisome] ⇌ (s)-malate(2-) [cytosol]

23. NADH transporter, peroxisome
   NADH [cytosol] ⇌ NADH [peroxisome]
   Genes: Slc25a17

24. transport of NAD into peroxisome
   NAD+ [peroxisome] ⇌ NAD+ [cytosol]

25. sodium transport via diffusion (peroxisome)
   sodium [cytosol] ⇌ sodium [peroxisome]
   Genes: Pxmp2 or Pex11a or LOC100771214

26. ammonia peroxisomal transport
   ammonium [cytosol] ⇌ ammonium [peroxisome]
   Genes: Pxmp2 or Pex11a or LOC100771214

27. superoxide anion transport via diffusion (peroxisome)
   superoxide anion [cytosol] ⇌ superoxide anion [peroxisome]

28. fatty acid intracellular transport
   atp c10h12n5o13p3 [cytosol] + h2o [cytosol] + 9-octadecenoyl-coa; cis-9-octadecenoyl-coa [cytosol] ⇌ H+ [cytosol] + phosphate [cytosol] + adp c10h12n5o10p2 [cytosol] + 9-octadecenoyl coenzyme a [peroxisome]

29. Phosphate transporter, peroxisome
   phosphate [cytosol] ⇌ phosphate [peroxisome]

30. pristcoa peroxisomal transport
   pristanoyl-coa; 2,6,10,14-tetramethylpentadecanoyl-coa [peroxisome] ⇌ pristanoyl-coa; 2,6,10,14-tetramethylpentadecanoyl-coa [cytosol]

31. Sterol carrier protein 2
   phytanoyl-coa(4-) [cytosol] ⇌ phytanoyl-coa(4-) [peroxisome]
   Genes: Scp2

32. Sterol carrier protein 2
   4,8 dimethylnonanoyl-coa [cytosol] ⇌ 4,8 dimethylnonanoyl-coa [peroxisome]
   Genes: Scp2

33. succinate transporter, peroxisome
   succinate [cytosol] ⇌ succinate [peroxisome]

34. SameRxns133
   chloride [peroxisome] ⇌ chloride [extracellular space]

35. fatty acid intracellular transport
   tetracosahexaenoyl coenzyme a [cytosol] ⇌ tetracosahexaenoyl coenzyme a [peroxisome]

36. fatty acid intracellular transport
   tetracosapentaenoyl coenzyme a, n-3 [cytosol] ⇌ tetracosapentaenoyl coenzyme a, n-3 [peroxisome]

37. fatty acid intracellular transport
   tetracosapentaenoyl coenzyme a, n-6 [cytosol] ⇌ tetracosapentaenoyl coenzyme a, n-6 [peroxisome]

38. fatty acid intracellular transport
   tetracosatetraenoyl coenzyme a [cytosol] ⇌ tetracosatetraenoyl coenzyme a [peroxisome]

39. urate export from peroxisome
   urate c5h4n4o3 [peroxisome] → urate c5h4n4o3 [cytosol]

40. Neurotransmitter:Sodium Symporter (NSS) TCDB:2.A.22.3.3
   taurine c2h7no3s [cytosol] → taurine c2h7no3s [peroxisome]
   Genes: Slc6a6

41. MCT 1 Transport reaction
   (r)-mevalonate; 3,5-dihydroxy-3-methylvaleric acid [cytosol] ⇌ (r)-mevalonate; 3,5-dihydroxy-3-methylvaleric acid [peroxisome]
   Genes: Slc16a1

42. ATP-binding Cassette (ABC) TCDB:3.A.1.203.3
   atp c10h12n5o13p3 [cytosol] + h2o [cytosol] + arachidonic acid [cytosol] → H+ [cytosol] + phosphate [cytosol] + adp c10h12n5o10p2 [cytosol] + arachidonic acid [peroxisome]
   Genes: Abca1

43. ATP-binding Cassette (ABC) TCDB:3.A.1.203.3
   atp c10h12n5o13p3 [cytosol] + h2o [cytosol] + linoleic coenzyme a [cytosol] → H+ [cytosol] + phosphate [cytosol] + adp c10h12n5o10p2 [cytosol] + linoleic coenzyme a [peroxisome]
   Genes: Abcd1

44. Major Facilitator(MFS) TCDB:2.A.1.13.1
   H+ [peroxisome] + (s)-lactate [peroxisome] ⇌ H+ [cytosol] + (s)-lactate [cytosol]
   Genes: Slc16a1

45. ATP-binding Cassette (ABC) TCDB:3.A.1.203.1
   atp c10h12n5o13p3 [cytosol] + h2o [cytosol] + 3alpha,7alpha,12alpha-trihydroxy-5beta-cholestanoate [cytosol] → H+ [cytosol] + phosphate [cytosol] + adp c10h12n5o10p2 [cytosol] + 3alpha,7alpha,12alpha-trihydroxy-5beta-cholestanoate [peroxisome]
   Genes: Abcd3

46. ATP-binding Cassette (ABC) TCDB:3.A.1.203.1
   atp c10h12n5o13p3 [cytosol] + h2o [cytosol] + 3alpha,7alpha-dihydroxy-5beta-cholestanate [cytosol] → H+ [cytosol] + phosphate [cytosol] + adp c10h12n5o10p2 [cytosol] + 3alpha,7alpha-dihydroxy-5beta-cholestanate [peroxisome]
   Genes: Abcd3

47. Transport of 25(r)tetrahca coenzyme a, peroxisomal
   25(r)tetrahca coenzyme a [cytosol] ⇌ 25(r)tetrahca coenzyme a [peroxisome]

48. Transport of 3,7,24thca coenzyme a, peroxisomal
   3,7,24thca coenzyme a [cytosol] ⇌ 3,7,24thca coenzyme a [peroxisome]

49. HMR_7596
   o-alkylglycerone phosphate(2-) [cytosol] ⇌ o-alkylglycerone phosphate(2-) [peroxisome]

50. HMR_2575
   5,8,11,14,17-eicosapentenoic acid [cytosol] ⇌ 5,8,11,14,17-eicosapentenoic acid [peroxisome]

51. Transport of Bytyrylcarnitine from Peroxisomes
   butyryl carnitine [peroxisome] ⇌ butyryl carnitine [cytosol]
   Genes: Slc25a20

52. Esterification of Butyrylcoa to Butyrylcarnitine for Transport
   butanoyl-coa + l-carnitine ⇌ CoA + butyryl carnitine  (peroxisome)
   Genes: Crot

53. Esterification of Of Hexanoylcoa for Transport into Cytosol
   l-carnitine + hexanoyl-coa (n-c6:0coa) ⇌ CoA + hexanoyl carnitine  (peroxisome)
   Genes: Crot

54. Transport of Hexanoylcarnitine into Cytosol
   hexanoyl carnitine [peroxisome] ⇌ hexanoyl carnitine [cytosol]
   Genes: Slc25a20

55. carnitine-propcarnitine carrier, peroxisomal
   l-carnitine [cytosol] + propionyl-carnitine [peroxisome] → l-carnitine [peroxisome] + propionyl-carnitine [cytosol]

56. carnitine/acyl carnitine translocase, peroxisome
   l-carnitine [peroxisome] + Malonylcarnitine [cytosol] → l-carnitine [cytosol] + Malonylcarnitine [peroxisome]

57. carnitine/acyl carnitine translocase, peroxisome
   l-carnitine [cytosol] + octanoyl carnitine [peroxisome] → l-carnitine [peroxisome] + octanoyl carnitine [cytosol]
   Genes: Crot

Subsystem: TRANSPORT, PEROXISOMAL